SRR9220115.asm1 (Gibbons-Lab/2021_microbiome_course_data): Aromatic Compound degradation
Organism: an organism or community that the file does not name
8 reactions and 7 genes.
The model file names no subsystems; reactions are grouped by the subsystem or pathway that their identifiers have in BiGG, VMH, KEGG or MetaCyc, so a group may be only a fragment of its pathway.

1. Benzyl alcohol dehydrogenase, EC 1.1.1.1, 1.1.1.21, 1.1.1.90
   Benzyl alcohol + NAD+ <=> Benzaldehyde + H+ + NADH  (cytosol)
   Genes: k141_131_32

2. Benzaldehyde dehydrogenase, EC 1.2.1.28, 1.2.1.29
   Benzaldehyde + H2O + NAD+ <=> Benzoate + 2 H+ + NADH  (cytosol)
   Genes: k141_34_4

3. Benzylsuccinate synthase, EC 4.1.99.11
   Fumarate + Toluene <=> Benzylsuccinate  (cytosol)
   Genes: k141_161_15 and k141_161_16

4. Benzylsuccinate CoA-transferase, EC 2.8.3.15
   Benzylsuccinate + Succinyl-CoA <=> Benzylsuccinyl-CoA + Succinate  (cytosol)
   Genes: k141_104_5

5. Benzylsuccinyl-CoA dehydrogenase
   Benzylsuccinyl-CoA + FAD <=> FADH2 + E-Phenylitaconyl-CoA  (cytosol)

6. Phenylitaconyl-CoA hydratase, EC 4.2.1.-
   H2O + E-Phenylitaconyl-CoA <=> (Hydroxymethylphenyl)succinyl-CoA  (cytosol)
   Genes: k141_300_75

7. 2-[hydroxy(phenyl)methyl]-succinyl-CoA dehydrogenase
   (Hydroxymethylphenyl)succinyl-CoA + NAD+ <=> H+ + NADH + O-Succinylbenzoyl-CoA  (cytosol)
   Genes: k141_34_120

8. 4-hydroxybenzaldehyde dehydrogenase, EC 1.2.1.28, 1.2.1.64
   4-Hydroxybenzaldehyde + H2O + NAD+ <=> 4-Hydroxybenzoate + 2 H+ + NADH  (cytosol)
   Genes: k141_34_4

Genes: k141_131_32, k141_34_4, k141_104_5, k141_161_15, k141_161_16, k141_34_120, k141_300_75